Transport, Outer Membrane in an organism or community that the file does not name
Subsystem of E. coli iJR904 (bioasp/meneco-pp), a genome-scale metabolic model of an organism or community that the file does not name. It holds 38 reactions.
The model file names no subsystems; reactions are grouped by the subsystem or pathway that their identifiers have in BiGG, VMH, KEGG or MetaCyc, so a group may be only a fragment of its pathway.

1. N-acetylneuraminate transport via diffusion (extracellular to periplasm)
   N-Acetylneuraminate [extraorganism] <-> N-Acetylneuraminate [periplasm]

2. Adenosine transport via diffusion (extracellular to periplasm)
   Adenosine [extraorganism] <-> Adenosine [periplasm]

3. Adenosylcobalimin transport via ton system (extermal)
   Adenosylcobalamin [extraorganism] + H+ [periplasm] -> H+ [cytosol] + Adenosylcobalamin [periplasm]

4. Aerobactin secretion (to extracellular)
   Aerobactin minus Fe3 [periplasm] + H+ [periplasm] -> H+ [cytosol] + Aerobactin minus Fe3 [extraorganism]

5. Aerobactin transport via ton system (extracellular)
   arbtn-fe3 [extraorganism] + H+ [periplasm] -> H+ [cytosol] + arbtn-fe3 [periplasm]

6. Cob(1)alamin transport via ton system (extermal)
   Cob(I)alamin [extraorganism] + H+ [periplasm] -> Cob(I)alamin [periplasm] + H+ [cytosol]

7. Chloramphenicol transport via TolC system
   Chloramphenicol [periplasm] + H+ [periplasm] -> Chloramphenicol [extraorganism] + H+ [cytosol]

8. Coprogen transport via ton system (extracellular)
   Coprogen [extraorganism] + H+ [periplasm] -> H+ [cytosol] + Coprogen [periplasm]

9. Copper transport out via proton antiport
   Cu+ [cytosol] + H+ [extraorganism] -> H+ [cytosol] + Cu+ [extraorganism]

10. Deoxyadenosine transport via diffusion (extracellular to periplasm)
   dad-2 [extraorganism] <-> dad-2 [periplasm]

11. Doxorubicin transport via TolC system
   Doxorubicin [periplasm] + H+ [periplasm] -> H+ [cytosol] + Doxorubicin [extraorganism]

12. Deoxyuridine transport via diffusion (extracellular to periplasm)
   Deoxyuridine [extraorganism] <-> Deoxyuridine [periplasm]

13. Ferric-dicitrate transport via ton system (extracellular)
   Fe(III)dicitrate [extraorganism] + H+ [periplasm] -> Fe(III)dicitrate [periplasm] + H+ [cytosol]

14. Ferric 2,3-dihydroxybenzoylserine transport via ton system (extracellular)
   Ferric 2,3-dihydroxybenzoylserine [extraorganism] + H+ [periplasm] -> H+ [cytosol] + Ferric 2,3-dihydroxybenzoylserine [periplasm]

15. Fe(III)hydroxamine transport via ton system (extracellular)
   Fe(III)hydroxamate [extraorganism] + H+ [periplasm] -> H+ [cytosol] + Fe(III)hydroxamate [periplasm]

16. Ferrichrome transport via ton system (extracellular)
   Ferrichrome [extraorganism] + H+ [periplasm] -> H+ [cytosol] + Ferrichrome [periplasm]

17. Fe-enterobactin transport via ton system (extracellular)
   Fe-enterobactin [extraorganism] + H+ [periplasm] -> H+ [cytosol] + Fe-enterobactin [periplasm]

18. Ferroxamine transport via ton system (extracellular)
   Generic ferrioxamine-Fe-III [extraorganism] + H+ [periplasm] -> Generic ferrioxamine-Fe-III [periplasm] + H+ [cytosol]

19. Fusidic acid transport via TolC system
   Fusidic acid [periplasm] + H+ [periplasm] -> Fusidic acid [extraorganism] + H+ [cytosol]

20. Hexadecanoate transport via facilitated irreversible diffusion (extracellular to periplasm)
   Hexadecanoate (n-C16:0) [extraorganism] -> Hexadecanoate (n-C16:0) [periplasm]

21. Hexadecenoate transport via facilitated irreversible diffusion (extracellular to periplasm)
   Hexadecenoate (n-C16:1) [extraorganism] -> Hexadecenoate (n-C16:1) [periplasm]

22. Inosine transport via diffusion (extracellular to periplasm)
   Inosine [extraorganism] <-> Inosine [periplasm]

23. Maltohexaose transport via diffusion (extracellular to periplasm) irreversible
   Maltohexaose [extraorganism] -> Maltohexaose [periplasm]

24. Maltotriose transport via diffusion (extracellular to periplasm) irreversible
   Maltotriose C18H32O16 [extraorganism] -> Maltotriose C18H32O16 [periplasm]

25. MaltotetraoseMaltotriose transport via diffusion (extracellular to periplasm) irreversible
   Maltotetraose [extraorganism] -> Maltotetraose [periplasm]

26. MaltoseMaltotriose transport via diffusion (extracellular to periplasm) irreversible
   Maltose C12H22O11 [extraorganism] -> Maltose C12H22O11 [periplasm]

27. Minocycline transport via TolC system
   H+ [periplasm] + Minocycline [periplasm] -> H+ [cytosol] + Minocycline [extraorganism]

28. Myo-inositol phosphate transport via diffusion (extracellular to periplasm)
   Myo-Inositol hexakisphosphate [extraorganism] -> Myo-Inositol hexakisphosphate [periplasm]

29. Octadecanoate transport via facilitated irreversible diffusion (extracellular to periplasm)
   Octadecanoate (n-C18:0) [extraorganism] -> Octadecanoate (n-C18:0) [periplasm]

30. Octadecenoate (n-C18:1) transport via facilitated irreversible diffusion (extracellular to periplasm)
   Octadecenoate (n-C18:1) [extraorganism] -> Octadecenoate (n-C18:1) [periplasm]

31. Protoheme transport irreversible out via diffusion (periplasm to extracellular)
   Protoheme C34H30FeN4O4 [periplasm] -> Protoheme C34H30FeN4O4 [extraorganism]

32. Tetradecenoate transport via facilitated irreversible diffusion (extracellular to periplasm)
   Tetradecenoate (n-C14:1) [extraorganism] -> Tetradecenoate (n-C14:1) [periplasm]

33. Tetracycline transport via TolC system
   H+ [periplasm] + Tetracycline [periplasm] -> Tetracycline [extraorganism] + H+ [cytosol]

34. Uridine transport via diffusion (extracellular to periplasm)
   Uridine [extraorganism] <-> Uridine [periplasm]

35. Novobiocin transport via diffusion (extracellular to periplasm)
   Novobiocin [extraorganism] <-> Novobiocin [periplasm]

36. Novobiocin transport via TolC system
   H+ [periplasm] + Novobiocin [periplasm] -> H+ [cytosol] + Novobiocin [extraorganism]

37. Rifampin transport via diffusion (extracellular to periplasm)
   Rifampin [extraorganism] <-> Rifampin [periplasm]

38. Rifampin transport via TolC system
   H+ [periplasm] + Rifampin [periplasm] -> H+ [cytosol] + Rifampin [extraorganism]